Pathway: Carbon metabolism - Pseudomonas muyukensis
KEGG pathway pmuy01200
Organism: Pseudomonas muyukensis (Prokaryotes > Bacteria > other Gammaproteobacteria > Pseudomonas)
The steps and any description are KEGG's general ones. This genome's genes are matched to them by orthology.
Class: Pathway map

Carbon metabolism is the most basic aspect of life. This map presents an overall view of central carbon metabolism, where the number of carbons is shown for each compound denoted by a circle, excluding a cofactor (CoA, CoM, THF, or THMPT) that is replaced by an asterisk. The map contains carbon utilization pathways of glycolysis (map00010), pentose phosphate pathway (map00030), and citrate cycle (map00020), and six known carbon fixation pathways (map00710 and map00720) as well as some pathways of methane metabolism (map00680). The six carbon fixation pathways are: (1) reductive pentose phosphate cycle (Calvin cycle) in plants and cyanobacteria that perform oxygenic photosynthesis, (2) reductive citrate cycle in photosynthetic green sulfur bacteria and some chemolithoautotrophs, (3) 3-hydroxypropionate bi-cycle in photosynthetic green nonsulfur bacteria, two variants of 4-hydroxybutyrate pathways in Crenarchaeota called (4) hydroxypropionate-hydroxybutyrate cycle and (5) dicarboxylate-hydroxybutyrate cycle, and (6) reductive acetyl-CoA pathway in methanogenic bacteria.

## Pentose phosphate pathway (Pentose phosphate cycle) (module M00004, complete in this genome)
Step 1: beta-D-Glucose 6-phosphate => D-Glucono-1,5-lactone 6-phosphate. beta-D-Glucose 6-phosphate + NADP+ <=> D-Glucono-1,5-lactone 6-phosphate + NADPH + H+ (R02736, EC 1.1.1.363, 1.1.1.49). Catalysed by glucose-6-phosphate 1-dehydrogenase: zwf (KSS95_03325), zwf (KSS95_12095), zwf (KSS95_22525). Alternatively: beta-D-Glucose 6-phosphate + NAD+ <=> D-Glucono-1,5-lactone 6-phosphate + NADH + H+ (R10907, EC 1.1.1.363). Catalysed by glucose-6-phosphate 1-dehydrogenase: zwf.
Step 2: D-Glucono-1,5-lactone 6-phosphate => 6-Phospho-D-gluconate. D-Glucono-1,5-lactone 6-phosphate + H2O <=> 6-Phospho-D-gluconate (R02035, EC 3.1.1.31). Catalysed by 6-phosphogluconolactonase: pgl (KSS95_22520).
Step 3: 6-Phospho-D-gluconate => D-Ribulose 5-phosphate. 6-Phospho-D-gluconate + NADP+ <=> D-Ribulose 5-phosphate + CO2 + NADPH + H+ (R01528, EC 1.1.1.44). Catalysed by 6-phosphogluconate dehydrogenase: gnd (KSS95_12090). Alternatively: 6-Phospho-D-gluconate + NAD+ <=> D-Ribulose 5-phosphate + CO2 + NADH + H+ (R10221, EC 1.1.1.343). Catalysed by 6-phosphogluconate dehydrogenase: gnd.
Step 4: D-Ribulose 5-phosphate <=> D-Xylulose 5-phosphate (R01529, EC 5.1.3.1). Catalysed by ribulose-phosphate 3-epimerase: rpe (KSS95_00825).
Step 5: From the product of step 3: D-Ribulose 5-phosphate <=> D-Ribose 5-phosphate. D-Ribose 5-phosphate <=> D-Ribulose 5-phosphate (R01056, EC 5.3.1.6). Catalysed by ribose 5-phosphate isomerase A: rpiA (KSS95_04280).
Step 6: D-Ribose 5-phosphate + D-Xylulose 5-phosphate <=> Sedoheptulose 7-phosphate + D-Glyceraldehyde 3-phosphate. Sedoheptulose 7-phosphate + D-Glyceraldehyde 3-phosphate <=> D-Ribose 5-phosphate + D-Xylulose 5-phosphate (R01641, EC 2.2.1.1). Catalysed by transketolase: tkt (KSS95_05200).
Step 7: Sedoheptulose 7-phosphate + D-Glyceraldehyde 3-phosphate <=> D-Erythrose 4-phosphate + D-Fructose 6-phosphate (R08575, EC 2.2.1.2). Catalysed by transaldolase: tal (KSS95_11510).
Step 8: D-Erythrose 4-phosphate + D-Xylulose 5-phosphate <=> D-Fructose 6-phosphate + D-Glyceraldehyde 3-phosphate. D-Fructose 6-phosphate + D-Glyceraldehyde 3-phosphate <=> D-Erythrose 4-phosphate + D-Xylulose 5-phosphate (R01067, EC 2.2.1.1). Catalysed by transketolase: tkt.
Step 9: D-Fructose 6-phosphate <=> alpha-D-Glucose 6-phosphate. alpha-D-Glucose 6-phosphate <=> D-Fructose 6-phosphate (R13199, EC 5.3.1.9). Catalysed by glucose-6-phosphate isomerase: pgi (KSS95_06595).
Step 10: alpha-D-Glucose 6-phosphate <=> beta-D-Glucose 6-phosphate (R02739, EC 5.3.1.9). Catalysed by glucose-6-phosphate isomerase: pgi.

## Citrate cycle (TCA cycle, Krebs cycle) (module M00009, complete in this genome)
Step 1: Acetyl-CoA + Oxaloacetate <=> Citrate. Citrate + CoA <=> Acetyl-CoA + H2O + Oxaloacetate (R00351, EC 2.3.3.1, 2.3.3.5). Catalysed by citrate synthase: gltA (KSS95_19460); 2-methylcitrate synthase: prpC (KSS95_18255).
Step 2: Citrate => Isocitrate. Citrate <=> cis-Aconitate + H2O (R01325, EC 4.2.1.3). Catalysed by aconitate hydratase: acnA (KSS95_10910); aconitate hydratase 2 / 2-methylisocitrate dehydratase: acnB (KSS95_18235). Then: Isocitrate <=> cis-Aconitate + H2O (R01900, EC 4.2.1.3). Catalysed by aconitate hydratase: acnA; aconitate hydratase 2 / 2-methylisocitrate dehydratase: acnB. Alternatively: Citrate <=> Isocitrate (R01324, EC 4.2.1.3). Catalysed by aconitate hydratase: acnA; aconitate hydratase 2 / 2-methylisocitrate dehydratase: acnB.
Step 3: Isocitrate => 2-Oxoglutarate. Isocitrate + NADP+ <=> Oxalosuccinate + NADPH + H+ (R01899, EC 1.1.1.42). Catalysed by isocitrate dehydrogenase: icd (KSS95_12525), KSS95_12675. Then: Oxalosuccinate <=> 2-Oxoglutarate + CO2 (R00268, EC 1.1.1.42). Catalysed by isocitrate dehydrogenase: icd, KSS95_12675. Alternatively: Isocitrate + NADP+ <=> 2-Oxoglutarate + CO2 + NADPH + H+ (R00267, EC 1.1.1.42). Catalysed by isocitrate dehydrogenase: icd, KSS95_12675.
Step 4: 2-Oxoglutarate + Enzyme N6-(lipoyl)lysine => [Dihydrolipoyllysine-residue succinyltransferase] S-succinyldihydrolipoyllysine. 2-Oxoglutarate + Thiamin diphosphate <=> 3-Carboxy-1-hydroxypropyl-ThPP + CO2 (R00621, EC 1.2.4.2). Catalysed by 2-oxoglutarate dehydrogenase E1 component: KSS95_19435. Then: 3-Carboxy-1-hydroxypropyl-ThPP + Enzyme N6-(lipoyl)lysine <=> [Dihydrolipoyllysine-residue succinyltransferase] S-succinyldihydrolipoyllysine + Thiamin diphosphate (R03316, EC 1.2.4.2). Catalysed by 2-oxoglutarate dehydrogenase E1 component: KSS95_19435. Alternatively: 2-Oxoglutarate + Enzyme N6-(lipoyl)lysine <=> [Dihydrolipoyllysine-residue succinyltransferase] S-succinyldihydrolipoyllysine + CO2 (R01700, EC 1.2.4.2). Catalysed by 2-oxoglutarate dehydrogenase E1 component: KSS95_19435.
Step 5: [Dihydrolipoyllysine-residue succinyltransferase] S-succinyldihydrolipoyllysine => Succinyl-CoA + Enzyme N6-(dihydrolipoyl)lysine. Succinyl-CoA + Enzyme N6-(dihydrolipoyl)lysine <=> CoA + [Dihydrolipoyllysine-residue succinyltransferase] S-succinyldihydrolipoyllysine (R02570, EC 2.3.1.61). Catalysed by 2-oxoglutarate dehydrogenase E2 component (dihydrolipoamide succinyltransferase): odhB (KSS95_19430).
Step 6: Enzyme N6-(dihydrolipoyl)lysine => Enzyme N6-(lipoyl)lysine. Enzyme N6-(dihydrolipoyl)lysine + NAD+ <=> Enzyme N6-(lipoyl)lysine + NADH + H+ (R07618, EC 1.8.1.4). Catalysed by dihydrolipoyl dehydrogenase: lpdA (KSS95_03240), lpdA (KSS95_19425), lpdA (KSS95_20215).
Step 7: Succinyl-CoA <=> Succinate. ATP + Succinate + CoA <=> ADP + Orthophosphate + Succinyl-CoA (R00405, EC 6.2.1.5). Catalysed by succinyl-CoA synthetase alpha subunit: sucD (KSS95_19415); succinyl-CoA synthetase beta subunit: sucC (KSS95_19420). Alternatively: Succinyl-CoA + Acetate <=> Acetyl-CoA + Succinate (R10343, EC 2.8.3.18). Catalysed by succinyl-CoA:acetate CoA-transferase: KSS95_03765.
Step 8: Succinate <=> Fumarate. Quinone + Succinate <=> Hydroquinone + Fumarate (R02164, EC 1.3.5.1). Catalysed by succinate dehydrogenase flavoprotein subunit: sdhA (KSS95_19445); succinate dehydrogenase iron-sulfur subunit: KSS95_19440; succinate dehydrogenase cytochrome b subunit: sdhC (KSS95_19455); succinate dehydrogenase membrane anchor subunit: sdhD (KSS95_19450).
Step 9: Fumarate <=> (S)-Malate. (S)-Malate <=> Fumarate + H2O (R01082, EC 4.2.1.2). Catalysed by fumarate hydratase, class I: KSS95_08025; fumarate hydratase, class II: KSS95_09720, KSS95_22880.
Step 10: (S)-Malate => Oxaloacetate. (S)-Malate + Quinone <=> Oxaloacetate + Hydroquinone (R00361, EC 1.1.5.4). Catalysed by malate dehydrogenase (quinone): mqo (KSS95_11265), mqo (KSS95_15765), mqo (KSS95_21030), mqo (KSS95_23710).

## Methylcitrate cycle (module M00982, complete in this genome)
Step 1: Oxaloacetate + Propanoyl-CoA <=> 2-Methylcitrate. 2-Methylcitrate + CoA <=> Propanoyl-CoA + Oxaloacetate + H2O (R00931, EC 2.3.3.5). Catalysed by 2-methylcitrate synthase: prpC.
Step 2: 2-Methylcitrate => 2-Methyl-trans-aconitate. 2-Methylcitrate <=> 2-Methyl-trans-aconitate + H2O (R11263, EC 4.2.1.117). Catalysed by 2-methylcitrate dehydratase (2-methyl-trans-aconitate forming): acnD (KSS95_18250).
Step 3: 2-Methyl-trans-aconitate <=> (Z)-But-2-ene-1,2,3-tricarboxylate (R11264, EC 5.3.3.-). Catalysed by 2-methylaconitate isomerase: prpF (KSS95_18245).
- Alternative to steps 2-3: 2-Methylcitrate => (Z)-But-2-ene-1,2,3-tricarboxylate. 2-Methylcitrate <=> (Z)-But-2-ene-1,2,3-tricarboxylate + H2O (R04424, EC 4.2.1.79). Catalysed by 2-methylcitrate dehydratase: prpD (KSS95_18240).
Step 4: (Z)-But-2-ene-1,2,3-tricarboxylate <=> (2S,3R)-3-Hydroxybutane-1,2,3-tricarboxylate. (2S,3R)-3-Hydroxybutane-1,2,3-tricarboxylate <=> (Z)-But-2-ene-1,2,3-tricarboxylate + H2O (R04425, EC 4.2.1.99). Catalysed by aconitate hydratase 2 / 2-methylisocitrate dehydratase: acnB; aconitate hydratase A / 2-methylisocitrate dehydratase: acnA.
Step 5: (2S,3R)-3-Hydroxybutane-1,2,3-tricarboxylate <=> Succinate. (2S,3R)-3-Hydroxybutane-1,2,3-tricarboxylate <=> Pyruvate + Succinate (R00409, EC 4.1.3.30). Catalysed by isocitrate/methylisocitrate lyase: aceA (KSS95_11625); methylisocitrate lyase: prpB (KSS95_18260).
Step 6: Succinate <=> Fumarate. Reaction R02164 (sdhA, KSS95_19440, sdhC, sdhD), as in step 8 of module M00009.
Step 7: Fumarate <=> (S)-Malate. Reaction R01082 (KSS95_08025, KSS95_09720, KSS95_22880), as in step 9 of module M00009.
Step 8: (S)-Malate => Oxaloacetate. Reaction R00361 (mqo), as in step 10 of module M00009.

## Glycolysis, core module involving three-carbon compounds (module M00002, complete in this genome)
Step 1: Glycerone phosphate <=> D-Glyceraldehyde 3-phosphate. D-Glyceraldehyde 3-phosphate <=> Glycerone phosphate (R01015, EC 5.3.1.1). Catalysed by triosephosphate isomerase (TIM): tpiA (KSS95_06495).
Step 2: D-Glyceraldehyde 3-phosphate <=> 3-Phospho-D-glyceroyl phosphate. D-Glyceraldehyde 3-phosphate + Orthophosphate + NAD+ <=> 3-Phospho-D-glyceroyl phosphate + NADH + H+ (R01061, EC 1.2.1.12). Catalysed by glyceraldehyde 3-phosphate dehydrogenase (phosphorylating): KSS95_11415, gap (KSS95_22590).
Step 3: 3-Phospho-D-glyceroyl phosphate <=> 3-Phospho-D-glycerate. ATP + 3-Phospho-D-glycerate <=> ADP + 3-Phospho-D-glyceroyl phosphate (R01512, EC 2.7.2.3). Catalysed by phosphoglycerate kinase: KSS95_05210.
Step 4: 3-Phospho-D-glycerate <=> 2-Phospho-D-glycerate. 2-Phospho-D-glycerate <=> 3-Phospho-D-glycerate (R01518, EC 5.4.2.12). Catalysed by 2,3-bisphosphoglycerate-independent phosphoglycerate mutase: gpmI (KSS95_04755).
Step 5: 2-Phospho-D-glycerate <=> Phosphoenolpyruvate. 2-Phospho-D-glycerate <=> Phosphoenolpyruvate + H2O (R00658, EC 4.2.1.11). Catalysed by enolase 1/2/3: eno (KSS95_21745).
Step 6: Phosphoenolpyruvate => Pyruvate. ATP + Pyruvate <=> ADP + Phosphoenolpyruvate (R00200, EC 2.7.1.40). Catalysed by pyruvate kinase: pyk (KSS95_08035), pyk (KSS95_19565).

## Entner-Doudoroff pathway, glucose-6P => glyceraldehyde-3P + pyruvate (module M00008, complete in this genome)
Step 1: beta-D-Glucose 6-phosphate => D-Glucono-1,5-lactone 6-phosphate. Reaction R02736 (zwf), as in step 1 of module M00004.
Step 2: D-Glucono-1,5-lactone 6-phosphate => 6-Phospho-D-gluconate. Reaction R02035 (pgl), as in step 2 of module M00004.
Step 3: 6-Phospho-D-gluconate => 2-Dehydro-3-deoxy-6-phospho-D-gluconate. 6-Phospho-D-gluconate <=> 2-Dehydro-3-deoxy-6-phospho-D-gluconate + H2O (R02036, EC 4.2.1.12). Catalysed by phosphogluconate dehydratase: edd (KSS95_22585).
Step 4: 2-Dehydro-3-deoxy-6-phospho-D-gluconate <=> D-Glyceraldehyde 3-phosphate + Pyruvate (R05605, EC 4.1.2.14). Catalysed by 2-dehydro-3-deoxyphosphogluconate aldolase / (4S)-4-hydroxy-2-oxoglutarate aldolase: KSS95_22515.

## Glycine cleavage system (module M00621, complete in this genome)
Step 1: Glycine + Lipoylprotein <=> [Protein]-S8-aminomethyldihydrolipoyllysine + CO2 (R03425, EC 1.4.4.2). Catalysed by glycine cleavage system P protein (glycine dehydrogenase): gcvP (KSS95_02040), gcvP (KSS95_22665).
Step 2: [Protein]-S8-aminomethyldihydrolipoyllysine + Tetrahydrofolate <=> Dihydrolipoylprotein + 5,10-Methylenetetrahydrofolate + Ammonia (R04125, EC 2.1.2.10). Catalysed by glycine cleavage system T protein (aminomethyltransferase): gcvT (KSS95_02050), gcvT (KSS95_22675).
Step 3: Dihydrolipoylprotein => Lipoylprotein. Dihydrolipoylprotein + NAD+ <=> Lipoylprotein + NADH + H+ (R03815, EC 1.8.1.4). Catalysed by dihydrolipoyl dehydrogenase: lpdA.
Step 4: From the substrate of step 2: Glycine + Tetrahydrofolate => Ammonia + 5,10-Methylenetetrahydrofolate. Glycine + Tetrahydrofolate + NAD+ <=> 5,10-Methylenetetrahydrofolate + Ammonia + CO2 + NADH + H+ (R01221, EC 1.4.1.27). Catalysed by glycine cleavage system P protein (glycine dehydrogenase): gcvP; dihydrolipoyl dehydrogenase: lpdA; glycine cleavage system T protein (aminomethyltransferase): gcvT; glycine cleavage system H protein: gcvH (KSS95_02045), gcvH (KSS95_22660).

## Serine biosynthesis, glycerate-3P => serine (module M00020, complete in this genome)
Step 1: 3-Phospho-D-glycerate => 3-Phosphonooxypyruvate. 3-Phospho-D-glycerate + NAD+ <=> 3-Phosphonooxypyruvate + NADH + H+ (R01513, EC 1.1.1.95). Catalysed by D-3-phosphoglycerate dehydrogenase / 2-oxoglutarate reductase: serA (KSS95_04255).
Step 2: 3-Phosphonooxypyruvate => O-Phospho-L-serine. O-Phospho-L-serine + 2-Oxoglutarate <=> 3-Phosphonooxypyruvate + L-Glutamate (R04173, EC 2.6.1.52). Catalysed by phosphoserine aminotransferase: serC (KSS95_09790).
Step 3: O-Phospho-L-serine => L-Serine. O-Phospho-L-serine + H2O <=> L-Serine + Orthophosphate (R00582, EC 3.1.3.3). Catalysed by phosphoserine phosphatase: serB (KSS95_05470).

## Cysteine biosynthesis, serine => cysteine (module M00021, complete in this genome)
Step 1: L-Serine => O-Acetyl-L-serine. L-Serine + Acetyl-CoA <=> O-Acetyl-L-serine + CoA (R00586, EC 2.3.1.30). Catalysed by serine O-acetyltransferase: KSS95_04030, cysE (KSS95_23250).
Step 2: O-Acetyl-L-serine + Hydrogen sulfide => L-Cysteine. O-Acetyl-L-serine + Hydrogen sulfide <=> L-Cysteine + Acetate (R00897, EC 2.5.1.47). Catalysed by cysteine synthase: cysK (KSS95_20820).

## Reductive pentose phosphate cycle (Calvin cycle) (module M00165, partly present)
Step 1: CO2 + D-Ribulose 1,5-bisphosphate => 3-Phospho-D-glycerate. Reaction R00024. No gene is listed for this step.
Step 2: 3-Phospho-D-glycerate <=> 3-Phospho-D-glyceroyl phosphate. Reaction R01512 (KSS95_05210), as in step 3 of module M00002.
Step 3: 3-Phospho-D-glyceroyl phosphate <=> D-Glyceraldehyde 3-phosphate. Reaction R01061 (KSS95_11415, gap), as in step 2 of module M00002.
Step 4: D-Glyceraldehyde 3-phosphate <=> Glycerone phosphate. Reaction R01015 (tpiA), as in step 1 of module M00002.
Step 5: D-Glyceraldehyde 3-phosphate + Glycerone phosphate <=> D-Fructose 1,6-bisphosphate. D-Fructose 1,6-bisphosphate <=> Glycerone phosphate + D-Glyceraldehyde 3-phosphate (R01068, EC 4.1.2.13). Catalysed by fructose-bisphosphate aldolase, class II: fba (KSS95_05225).
Step 6: D-Fructose 1,6-bisphosphate => D-Fructose 6-phosphate. D-Fructose 1,6-bisphosphate + H2O <=> D-Fructose 6-phosphate + Orthophosphate (R00762, EC 3.1.3.11). Catalysed by fructose-1,6-bisphosphatase I: KSS95_04825.
Step 7: D-Fructose 6-phosphate + D-Glyceraldehyde 3-phosphate <=> D-Erythrose 4-phosphate + D-Xylulose 5-phosphate. Reaction R01067 (tkt), as in step 8 of module M00004.
Step 8: D-Erythrose 4-phosphate + Glycerone phosphate => Sedoheptulose 1,7-bisphosphate. Sedoheptulose 1,7-bisphosphate <=> Glycerone phosphate + D-Erythrose 4-phosphate (R01829, EC 4.1.2.13). Catalysed by fructose-bisphosphate aldolase, class II: fba.
Step 9: From the product of step 7: D-Erythrose 4-phosphate + D-Fructose 6-phosphate <=> Sedoheptulose 7-phosphate + D-Glyceraldehyde 3-phosphate. Reaction R08575 (tal), as in step 7 of module M00004.
Step 10: From the product of step 8: Sedoheptulose 1,7-bisphosphate => Sedoheptulose 7-phosphate. Reaction R01845. No gene is listed for this step.
Step 11: Sedoheptulose 7-phosphate + D-Glyceraldehyde 3-phosphate <=> D-Ribose 5-phosphate + D-Xylulose 5-phosphate. Reaction R01641 (tkt), as in step 6 of module M00004.
Step 12: D-Ribose 5-phosphate <=> D-Ribulose 5-phosphate. Reaction R01056 (rpiA), as in step 5 of module M00004.
Step 13: From the product of step 11: D-Xylulose 5-phosphate <=> D-Ribulose 5-phosphate. Reaction R01529 (rpe), as in step 4 of module M00004.
Step 14: D-Ribulose 5-phosphate => D-Ribulose 1,5-bisphosphate. Reaction R01523. No gene is listed for this step.

## Formaldehyde assimilation, serine pathway (module M00346, partly present)
Step 1: Glycine => L-Serine. 5,10-Methylenetetrahydrofolate + Glycine + H2O <=> Tetrahydrofolate + L-Serine (R00945, EC 2.1.2.1). Catalysed by glycine hydroxymethyltransferase: KSS95_01340, KSS95_24080.
Step 2: L-Serine => Hydroxypyruvate. Reaction R00588. No gene is listed for this step.
Step 3: Hydroxypyruvate => D-Glycerate. D-Glycerate + NAD+ <=> Hydroxypyruvate + NADH + H+ (R01388, EC 1.1.1.29). Catalysed by glycerate dehydrogenase: KSS95_23650.
Step 4: D-Glycerate => 2-Phospho-D-glycerate. D-Glycerate + ATP <=> 2-Phospho-D-glycerate + ADP (R08572, EC 2.7.1.165). Catalysed by glycerate 2-kinase: KSS95_19560.
Step 5: 2-Phospho-D-glycerate <=> Phosphoenolpyruvate. Reaction R00658 (eno), as in step 5 of module M00002.
Step 6: Phosphoenolpyruvate => Oxaloacetate. Orthophosphate + Oxaloacetate <=> H2O + Phosphoenolpyruvate + CO2 (R00345, EC 4.1.1.31). Catalysed by phosphoenolpyruvate carboxylase: ppc (KSS95_21990).
Step 7: Oxaloacetate <=> (S)-Malate. Reaction R00342. No gene is listed for this step.
Step 8: (S)-Malate => L-Malyl-CoA. Reaction R01256. No gene is listed for this step.
Step 9: L-Malyl-CoA <=> Glyoxylate. Reaction R00473. No gene is listed for this step.
Step 10: Glyoxylate => Glycine. Reaction R00588. No gene is listed for this step.

## Glyoxylate cycle (module M00012, partly present)
Step 1: Acetyl-CoA + Oxaloacetate <=> Citrate. Reaction R00351 (gltA, prpC), as in step 1 of module M00009.
Step 2: Citrate => cis-Aconitate. Reaction R01325 (acnA, acnB), as in step 2 of module M00009.
Step 3: cis-Aconitate => Isocitrate. Reaction R01900 (acnA, acnB), as in step 2 of module M00009.
Step 4: Isocitrate => Glyoxylate. Isocitrate <=> Succinate + Glyoxylate (R00479, EC 4.1.3.1). Catalysed by isocitrate/methylisocitrate lyase: aceA.
Step 5: Acetyl-CoA + Glyoxylate <=> (S)-Malate. (S)-Malate + CoA <=> Acetyl-CoA + H2O + Glyoxylate (R00472, EC 2.3.3.9). Catalysed by malate synthase: KSS95_01165.
Step 6: (S)-Malate <=> Oxaloacetate. Reaction R00342. No gene is listed for this step.

## Further reactions
- Acetyl-CoA => Malonyl-CoA. ATP + Acetyl-CoA + HCO3- <=> ADP + Orthophosphate + Malonyl-CoA (R00742, EC 6.4.1.2). Catalysed by acetyl-CoA carboxylase, biotin carboxylase subunit: accC (KSS95_05905); acetyl-CoA carboxylase carboxyl transferase subunit alpha: KSS95_21765; acetyl-CoA carboxylase carboxyl transferase subunit beta: accD (KSS95_10600); acetyl-CoA carboxylase biotin carboxyl carrier protein: accB (KSS95_05910).
- 3-Hydroxypropionyl-CoA => Propenoyl-CoA. 3-Hydroxypropionyl-CoA <=> Propenoyl-CoA + H2O (R03045, EC 4.2.1.17). Catalysed by 3-hydroxyacyl-CoA dehydrogenase / enoyl-CoA hydratase / 3-hydroxybutyryl-CoA epimerase / enoyl-CoA isomerase: fadB (KSS95_11350).
- (S)-Methylmalonyl-CoA => (R)-Methylmalonyl-CoA. (R)-Methylmalonyl-CoA <=> (S)-Methylmalonyl-CoA (R02765, EC 5.1.99.1). Catalysed by methylmalonyl-CoA/ethylmalonyl-CoA epimerase: KSS95_18070.
- Crotonoyl-CoA <=> (S)-3-Hydroxybutanoyl-CoA. (S)-3-Hydroxybutanoyl-CoA <=> Crotonoyl-CoA + H2O (R03026, EC 4.2.1.17). Catalysed by 3-hydroxyacyl-CoA dehydrogenase / enoyl-CoA hydratase / 3-hydroxybutyryl-CoA epimerase / enoyl-CoA isomerase: fadB.
- (S)-3-Hydroxybutanoyl-CoA <=> Acetoacetyl-CoA. (S)-3-Hydroxybutanoyl-CoA + NAD+ <=> Acetoacetyl-CoA + NADH + H+ (R01975, EC 1.1.1.35). Catalysed by 3-hydroxyacyl-CoA dehydrogenase / enoyl-CoA hydratase / 3-hydroxybutyryl-CoA epimerase / enoyl-CoA isomerase: fadB.
- Acetoacetyl-CoA <=> Acetyl-CoA. 2 Acetyl-CoA <=> CoA + Acetoacetyl-CoA (R00238, EC 2.3.1.9). Catalysed by acetyl-CoA C-acetyltransferase: KSS95_06095, KSS95_07085, KSS95_14140, KSS95_16165, KSS95_19085.
- Pyruvate => Phosphoenolpyruvate. ATP + Pyruvate + H2O <=> AMP + Phosphoenolpyruvate + Orthophosphate (R00199, EC 2.7.9.2). Catalysed by pyruvate, water dikinase: ppsA (KSS95_10760).
- (2S)-Ethylmalonyl-CoA <=> (2R)-Ethylmalonyl-CoA (R09979, EC 5.1.99.1). Catalysed by methylmalonyl-CoA/ethylmalonyl-CoA epimerase: KSS95_18070.
- Pyruvate => Oxaloacetate. ATP + Pyruvate + HCO3- <=> ADP + Orthophosphate + Oxaloacetate (R00344, EC 6.4.1.1). Catalysed by pyruvate carboxylase subunit A: KSS95_03345; pyruvate carboxylase subunit B: oadA (KSS95_03350).
- alpha-D-Glucose => alpha-D-Glucose 6-phosphate. ATP + alpha-D-Glucose <=> ADP + alpha-D-Glucose 6-phosphate (R01786, EC 2.7.1.2). Catalysed by glucokinase: KSS95_22580.
- Hydrogen peroxide => Oxygen. 2 Hydrogen peroxide <=> Oxygen + 2 H2O (R00009, EC 1.11.1.6). Catalysed by catalase: KSS95_00455, katE (KSS95_02770), KSS95_13695, katB (KSS95_15400).
- Acetyl phosphate <=> Acetyl-CoA. Acetyl-CoA + Orthophosphate <=> CoA + Acetyl phosphate (R00230, EC 2.3.1.8). Catalysed by phosphate acetyltransferase: pta (KSS95_23595).
- Acetate => Acetyl-CoA. ATP + Acetate + CoA <=> AMP + Diphosphate + Acetyl-CoA (R00235, EC 6.2.1.1). Catalysed by acetyl-CoA synthetase: acs (KSS95_06590), KSS95_19095, acs (KSS95_20355).
- 10-Formyltetrahydrofolate => 5,10-Methenyltetrahydrofolate. 5,10-Methenyltetrahydrofolate + H2O <=> 10-Formyltetrahydrofolate + H+ (R01655, EC 3.5.4.9). Catalysed by methylenetetrahydrofolate dehydrogenase (NADP+) / methenyltetrahydrofolate cyclohydrolase: folD (KSS95_18460).
- 5,10-Methenyltetrahydrofolate => 5,10-Methylenetetrahydrofolate. 5,10-Methylenetetrahydrofolate + NADP+ <=> 5,10-Methenyltetrahydrofolate + NADPH (R01220, EC 1.5.1.5). Catalysed by methylenetetrahydrofolate dehydrogenase (NADP+) / methenyltetrahydrofolate cyclohydrolase: folD.
- 5,10-Methylenetetrahydrofolate => 5-Methyltetrahydrofolate. 5-Methyltetrahydrofolate + NAD+ <=> 5,10-Methylenetetrahydrofolate + NADH + H+ (R07168, EC 1.5.1.54). Catalysed by methylenetetrahydrofolate reductase (NADH): metF (KSS95_05145), KSS95_07060.
- Propanoyl-CoA => Propenoyl-CoA. Electron-transferring flavoprotein + Propanoyl-CoA <=> Reduced electron-transferring flavoprotein + Propenoyl-CoA (R04432, EC 1.3.8.1). Catalysed by butyryl-CoA dehydrogenase: KSS95_19080.
- 3-Oxopropanoate => Acetyl-CoA. 3-Oxopropanoate + CoA + NAD+ <=> Acetyl-CoA + CO2 + NADH + H+ (R00705, EC 1.2.1.18, 1.2.1.27). Catalysed by malonate-semialdehyde dehydrogenase (acetylating) / methylmalonate-semialdehyde dehydrogenase: KSS95_06170, KSS95_06235.
- 3-Oxopropanoate => Acetyl-CoA. 3-Oxopropanoate + CoA + NADP+ <=> Acetyl-CoA + CO2 + NADPH + H+ (R00706, EC 1.2.1.18). Catalysed by malonate-semialdehyde dehydrogenase (acetylating) / methylmalonate-semialdehyde dehydrogenase: KSS95_06170, KSS95_06235.
- Oxaloacetate => Phosphoenolpyruvate. ATP + Oxaloacetate <=> ADP + Phosphoenolpyruvate + CO2 (R00341, EC 4.1.1.49). Catalysed by phosphoenolpyruvate carboxykinase (ATP): KSS95_04155.
- (S)-Malate <=> Pyruvate + CO2. (S)-Malate + NADP+ <=> Pyruvate + CO2 + NADPH + H+ (R00216, EC 1.1.1.40). Catalysed by malate dehydrogenase (oxaloacetate-decarboxylating)(NADP+): KSS95_04610.
- D-Ribose 5-phosphate <=> 5-Phospho-alpha-D-ribose 1-diphosphate. ATP + D-Ribose 5-phosphate <=> AMP + 5-Phospho-alpha-D-ribose 1-diphosphate (R01049, EC 2.7.6.1). Catalysed by ribose-phosphate pyrophosphokinase: KSS95_23820.
- L-Glutamate => L-threo-3-Methylaspartate. L-threo-3-Methylaspartate <=> L-Glutamate (R00262, EC 5.4.99.1). Catalysed by methylaspartate mutase sigma subunit: KSS95_06295; methylaspartate mutase epsilon subunit: KSS95_06290.
- Pyruvate => Acetyl-CoA. Pyruvate + CoA + NAD+ <=> Acetyl-CoA + CO2 + NADH + H+ (R00209, EC 1.2.1.104). Catalysed by pyruvate dehydrogenase E1 component: aceE (KSS95_01255), mdeB (KSS95_07570), aceE (KSS95_15440); dihydrolipoyl dehydrogenase: lpdA; pyruvate dehydrogenase E2 component (dihydrolipoyllysine-residue acetyltransferase): aceF (KSS95_01260).
- Crotonoyl-CoA => Butanoyl-CoA. Butanoyl-CoA + NAD+ <=> Crotonoyl-CoA + NADH + H+ (R01171, EC 1.3.1.44). Catalysed by enoyl-[acyl-carrier protein] reductase / trans-2-enoyl-CoA reductase (NAD+): KSS95_07125.
- Butanoyl-CoA => Crotonoyl-CoA. Butanoyl-CoA + FAD <=> FADH2 + Crotonoyl-CoA (R01175, EC 1.3.8.1). Catalysed by butyryl-CoA dehydrogenase: KSS95_19080.
- (S)-3-Hydroxybutanoyl-CoA <=> Acetoacetyl-CoA. (S)-3-Hydroxybutanoyl-CoA + NADP+ <=> Acetoacetyl-CoA + NADPH + H+ (R01976, EC 1.1.1.157). Catalysed by 3-hydroxybutyryl-CoA dehydrogenase: KSS95_14135, paaC (KSS95_15240).
- D-Glyceraldehyde 3-phosphate => 3-Phospho-D-glycerate. D-Glyceraldehyde 3-phosphate + NADP+ + H2O <=> 3-Phospho-D-glycerate + NADPH + H+ (R01058, EC 1.2.1.9). Catalysed by glyceraldehyde-3-phosphate dehydrogenase (NADP+): KSS95_14330.
- 2-Oxoglutarate => Succinyl-CoA. 2-Oxoglutarate + CoA + NAD+ <=> Succinyl-CoA + CO2 + NADH + H+ (R08549, EC 1.2.1.105). Catalysed by 2-oxoglutarate dehydrogenase E1 component: KSS95_19435; dihydrolipoyl dehydrogenase: lpdA; 2-oxoglutarate dehydrogenase E2 component (dihydrolipoamide succinyltransferase): odhB.
- alpha-D-Glucose 6-phosphate <=> beta-D-Fructose 6-phosphate (R02740, EC 5.3.1.9). Catalysed by glucose-6-phosphate isomerase: pgi.
- L-Serine => Ammonia + Pyruvate. L-Serine <=> Pyruvate + Ammonia (R00220, EC 4.3.1.17, 4.3.1.19). Catalysed by L-serine dehydratase: KSS95_01460, KSS95_14435, KSS95_22670; threonine dehydratase: ilvA (KSS95_04285), ilvA (KSS95_14305), KSS95_20725; L-serine/L-threonine ammonia-lyase: KSS95_17730.
- Ammonia => Carbamoyl phosphate. ATP + Ammonia + HCO3- <=> ADP + Carbamoyl phosphate + H2O (R00150, EC 2.7.2.2). Catalysed by carbamate kinase: arcC (KSS95_22645).
- Formate => CO2. Formate + NAD+ <=> H+ + CO2 + NADH (R00519, EC 1.17.1.9). Catalysed by formate dehydrogenase major subunit: fdnG (KSS95_00430), fdhF (KSS95_18700); formate dehydrogenase iron-sulfur subunit: fdxH (KSS95_00425), KSS95_18705; formate dehydrogenase subunit delta: KSS95_18695; formate dehydrogenase subunit gamma: KSS95_00420, KSS95_18710.
- D-Gluconic acid => 6-Phospho-D-gluconate. ATP + D-Gluconic acid <=> ADP + 6-Phospho-D-gluconate (R01737, EC 2.7.1.12). Catalysed by gluconokinase: KSS95_16800.
- Formaldehyde => Formate. S-Formylglutathione + H2O <=> Formate + Glutathione (R00527, EC 3.1.2.12). Catalysed by S-formylglutathione hydrolase: fghA (KSS95_21720).
- Formaldehyde => Formate. Formaldehyde + NAD+ + H2O <=> Formate + NADH + H+ (R00604, EC 1.2.1.46). Catalysed by glutathione-independent formaldehyde dehydrogenase: fdhA (KSS95_01310).
- Formaldehyde => Formate. S-(Hydroxymethyl)glutathione + NAD+ <=> S-Formylglutathione + NADH + H+ (R06983, EC 1.1.1.284). Catalysed by S-(hydroxymethyl)glutathione dehydrogenase / alcohol dehydrogenase: KSS95_21725.

## Modules complete in this genome
- Serine biosynthesis, glycerate-3P => serine (M00020)
- Cysteine biosynthesis, serine => cysteine (M00021)
- Citrate cycle, first carbon oxidation, oxaloacetate => 2-oxoglutarate (M00010)
- Citrate cycle, second carbon oxidation, 2-oxoglutarate => oxaloacetate (M00011)
- Glycolysis, core module involving three-carbon compounds (M00002)
- Pentose phosphate pathway (Pentose phosphate cycle) (M00004)
- PRPP biosynthesis, ribose-5P => PRPP (M00005)
- Pentose phosphate pathway, oxidative phase, glucose-6P => ribulose-5P (M00006)
- Pentose phosphate pathway, non-oxidative phase, fructose-6P => ribose-5P (M00007)
- Entner-Doudoroff pathway, glucose-6P => glyceraldehyde-3P + pyruvate (M00008)
- Citrate cycle (TCA cycle, Krebs cycle) (M00009)
- Glycine cleavage system (M00621)
- Pyruvate oxidation, pyruvate => acetyl-CoA (M00307)
- Methylcitrate cycle (M00982)
